One subsystem of EMBL GEMs Tessaracoccus massiliensis SIT6, a genome-scale metabolic model of Tessaracoccus massiliensis SIT6: 75 reactions and 46 genes.
The model file names no subsystems; reactions are grouped by the subsystem or pathway that their identifiers have in BiGG, VMH, KEGG or MetaCyc, so a group may be only a fragment of its pathway.

1. Adenosine deaminase, EC 3.5.4.4
   Adenosine + H+ + H2O → Inosine + Ammonium  (cytosol)
   Genes: WP_040282914.1 or WP_040283752.1

2. Purine-nucleoside phosphorylase (Inosine), EC 2.4.2.15
   Inosine + Phosphate ⇌ Hypoxanthine + Alpha-D-Ribose 1-phosphate  (cytosol)
   Genes: WP_040282888.1 or WP_040284747.1

3. Hypoxanthine phosphoribosyltransferase (Hypoxanthine), EC 2.4.2.8
   Hypoxanthine + 5-Phospho-alpha-D-ribose 1-diphosphate → IMP + Diphosphate  (cytosol)
   Genes: WP_040283037.1 or WP_040283432.1

4. Purine-nucleoside phosphorylase (Deoxyinosine), EC 2.4.2.4
   Deoxyinosine + Phosphate ⇌ 2-Deoxy-D-ribose 1-phosphate + Hypoxanthine  (cytosol)
   Genes: WP_040282888.1 or WP_040284747.1

5. Deoxyuridine phosphorylase, EC 2.4.2.4
   Deoxyuridine + Phosphate ⇌ 2-Deoxy-D-ribose 1-phosphate + Uracil  (cytosol)
   Genes: WP_040284747.1

6. Purine-nucleoside phosphorylase (Deoxyadenosine), EC 2.4.2.1
   Deoxyadenosine + Phosphate ⇌ 2-Deoxy-D-ribose 1-phosphate + Adenine  (cytosol)
   Genes: WP_040282888.1 or WP_040284747.1

7. Purine-nucleoside phosphorylase (Deoxyguanosine), EC 2.4.2.4
   Deoxyguanosine + Phosphate ⇌ 2-Deoxy-D-ribose 1-phosphate + Guanine  (cytosol)
   Genes: WP_040282888.1 or WP_040284747.1

8. Guanine deaminase, EC 3.5.4.3
   Guanine + H+ + H2O → Ammonium + Xanthine  (cytosol)
   Genes: WP_040283704.1

9. Purine-nucleoside phosphorylase (Xanthosine), EC 2.4.2.1
   Phosphate + Xanthosine ⇌ Alpha-D-Ribose 1-phosphate + Xanthine  (cytosol)
   Genes: WP_040282888.1 or WP_040284747.1

10. Purine-nucleoside phosphorylase (Adenosine), EC 2.4.2.1
   Adenosine + Phosphate ⇌ Adenine + Alpha-D-Ribose 1-phosphate  (cytosol)
   Genes: WP_040282888.1 or WP_040284747.1

11. Adenine phosphoribosyltransferase, EC 2.4.2.8
   Adenine + 5-Phospho-alpha-D-ribose 1-diphosphate → AMP + Diphosphate  (cytosol)
   Genes: WP_040284263.1

12. Purine-nucleoside phosphorylase (Guanosine), EC 2.4.2.15
   Guanosine + Phosphate ⇌ Guanine + Alpha-D-Ribose 1-phosphate  (cytosol)
   Genes: WP_040282888.1 or WP_040284747.1

13. Guanine phosphoribosyltransferase, EC 2.4.2.8
   Guanine + 5-Phospho-alpha-D-ribose 1-diphosphate → GMP + Diphosphate  (cytosol)
   Genes: WP_040283037.1

14. Guanylate kinase (GMP:ATP), EC 2.7.4.8
   ATP + GMP ⇌ ADP + GDP  (cytosol)
   Genes: WP_040282117.1 or WP_040284284.1

15. Pyrimidine-nucleoside phosphorylase (uracil), EC 2.4.2.3
   Phosphate + Uridine ⇌ Alpha-D-Ribose 1-phosphate + Uracil  (cytosol)
   Genes: WP_040282594.1

16. Uracil phosphoribosyltransferase, EC 2.4.2.9
   5-Phospho-alpha-D-ribose 1-diphosphate + Uracil → Diphosphate + UMP  (cytosol)
   Genes: WP_040283583.1 or WP_074436876.1

17. 5'-nucleotidase (UMP), EC 3.1.3.5
   H2O + UMP → Phosphate + Uridine  (cytosol)

18. Uridine kinase  ATPUridine, EC 2.7.1.48
   ATP + Uridine → ADP + H+ + UMP  (cytosol)
   Genes: WP_040282938.1

19. UMP kinase, EC 2.7.4.4
   ATP + UMP ⇌ ADP + UDP  (cytosol)
   Genes: WP_040284139.1 or WP_040284295.1

20. Uridine kinase (GTP:Uridine), EC 2.7.1.48
   GTP + Uridine → GDP + H+ + UMP  (cytosol)
   Genes: WP_040282938.1

21. Xanthine phosphoribosyltransferase, EC 2.4.2.8
   5-Phospho-alpha-D-ribose 1-diphosphate + Xanthine → Diphosphate + Xanthosine 5'-phosphate  (cytosol)
   Genes: WP_040283037.1

22. Adenylate kinase, EC 2.7.4.3
   AMP + ATP ⇌ 2 ADP  (cytosol)
   Genes: WP_040284663.1

23. Adentylate kinase (GTP), EC 2.7.4.4
   AMP + GTP ⇌ ADP + GDP  (cytosol)
   Genes: WP_040284663.1

24. Adenosine kinase, EC 2.7.1.74
   Adenosine + ATP → ADP + AMP + H+  (cytosol)
   Genes: WP_040284663.1

25. Ap4A synthetase, EC 2.7.7
   2 ATP + H+ → P1,P4-Bis(5'-adenosyl) tetraphosphate + Diphosphate  (cytosol)
   Genes: WP_040282482.1

26. Ap4A hydrolase, EC 3.6.1.41
   P1,P4-Bis(5'-adenosyl) tetraphosphate + H2O → 2 ADP + 2 H+  (cytosol)
   Genes: WP_040283762.1

27. ATP amine hydrolysis (spontaneous), EC 3.5.4.18
   ATP + H+ + H2O → ITP + Ammonium  (cytosol)
   Genes: none (spontaneous)

28. Adentylate kinase (ITP)
   AMP + ITP ⇌ ADP + IDP  (cytosol)
   Genes: WP_040284663.1

29. Nucleoside-triphosphatase (ITP), EC 3.6.1.5
   H2O + ITP → H+ + IDP + Phosphate  (cytosol)
   Genes: WP_082031479.1

30. Nucleoside triphosphate pyrophosphorylase (itp), EC 3.6.1.8
   H2O + ITP → H+ + IMP + Diphosphate  (cytosol)
   Genes: WP_040281398.1 or WP_082031130.1

31. Cytosine deaminase, EC 3.5.4.1
   Cytosine + H+ + H2O → Ammonium + Uracil  (cytosol)
   Genes: WP_040283581.1

32. Cytidine deaminase, EC 3.5.4.5
   Cytidine + H+ + H2O → Ammonium + Uridine  (cytosol)
   Genes: WP_040282951.1

33. Cytidine kinase (GTP), EC 2.7.1.48
   Cytidine + GTP → CMP + GDP + H+  (cytosol)
   Genes: WP_040282938.1

34. Cytidylate kinase (CMP), EC 2.7.4.25
   ATP + CMP ⇌ ADP + CDP  (cytosol)
   Genes: WP_040284295.1

35. Nucleoside-diphosphate kinase (ATP:CDP), EC 2.7.4.6
   ATP + CDP ⇌ ADP + CTP  (cytosol)
   Genes: WP_040281834.1

36. Nucleoside-triphosphatase (CTP), EC 3.6.1.5
   CTP + H2O → CDP + H+ + Phosphate  (cytosol)
   Genes: WP_082031479.1

37. Ribonucleoside-diphosphate reductase (CDP), EC 1.17.4.1
   CDP + Reduced thioredoxin → DCDP + H2O + Oxidized thioredoxin  (cytosol)
   Genes: WP_040283832.1 or WP_040284509.1

38. Cytidylate kinase (dCMP), EC 2.7.4.25
   ATP + DCMP ⇌ ADP + DCDP  (cytosol)
   Genes: WP_040284295.1

39. Nucleoside-diphosphate kinase (ATP:dCDP), EC 2.7.4.6
   ATP + DCDP ⇌ ADP + DCTP  (cytosol)
   Genes: WP_040281834.1

40. DCTP deaminase, EC 3.5.4.13
   DCTP + H+ + H2O → DUTP + Ammonium  (cytosol)
   Genes: WP_040281517.1

41. DUTP diphosphatase, EC 3.6.1.23
   DUTP + H2O → DUMP + H+ + Diphosphate  (cytosol)
   Genes: WP_040284348.1 or WP_082031130.1

42. Thymidylate synthase, EC 2.1.1.45
   DUMP + 5,10-Methylenetetrahydrofolate → 7,8-Dihydrofolate + DTMP  (cytosol)
   Genes: WP_040281400.1

43. DTMP kinase, EC 2.7.4.9
   ATP + DTMP ⇌ ADP + DTDP  (cytosol)
   Genes: WP_040283446.1

44. Nucleoside-diphosphate kinase (ATP:dTDP), EC 2.7.4.6
   ATP + DTDP ⇌ ADP + DTTP  (cytosol)
   Genes: WP_040281834.1

45. Nucleoside triphosphate pyrophosphorylase (dttp), EC 3.6.1.19
   DTTP + H2O → DTMP + H+ + Diphosphate  (cytosol)
   Genes: WP_082031130.1

46. Uridylate kinase (dUMP), EC 2.7.4.9
   ATP + DUMP ⇌ ADP + DUDP  (cytosol)
   Genes: WP_040283446.1

47. Nucleoside-diphosphate kinase (ATP:dUDP), EC 2.7.4.6
   ATP + DUDP ⇌ ADP + DUTP  (cytosol)
   Genes: WP_040281834.1

48. Nucleoside triphosphate pyrophosphorylase (dctp), EC 3.6.1.65
   DCTP + H2O → DCMP + H+ + Diphosphate  (cytosol)
   Genes: WP_040283330.1 or WP_082031130.1

49. Nucleoside triphosphate pyrophosphorylase (ctp), EC 3.6.1.8
   CTP + H2O → CMP + H+ + Diphosphate  (cytosol)
   Genes: WP_040283330.1 or WP_082031130.1

50. Deoxyadenosine deaminase, EC 3.5.4.4
   Deoxyadenosine + H+ + H2O → Deoxyinosine + Ammonium  (cytosol)
   Genes: WP_040283752.1

51. Diguanylate cyclase
   2 GTP → 2 Diphosphate + Cyclic diguanosine monophosphate  (cytosol)
   Genes: WP_040283280.1 or WP_040283670.1 or WP_040283763.1 or WP_040283829.1 or WP_040284593.1 or WP_040284652.1

52. Deoxyuridine kinase (ATP:Deoxyuridine), EC 2.7.1.21
   ATP + Deoxyuridine → ADP + DUMP + H+  (cytosol)
   Genes: WP_040284353.1

53. GTP diphosphohydrolase, EC 3.6.1.5
   GTP + 2 H2O → GMP + 2 H+ + 2 Phosphate  (cytosol)
   Genes: WP_040284264.1

54. GTP amine hydrolysis (spontaneous)
   GTP + H+ + H2O → Ammonium + XTP  (cytosol)
   Genes: none (spontaneous)

55. Nucleoside triphosphate pyrophosphorylase (xtp), EC 3.6.1.66
   H2O + XTP → H+ + Diphosphate + Xanthosine 5'-phosphate  (cytosol)
   Genes: WP_040281398.1

56. Linear diguanylate phosphodiesterase
   H2O + 5-Phosphoguanylyl(3->5)guanosine → 2 GMP + H+  (cytosol)

57. Nucleoside-diphosphate kinase (ATP:GDP), EC 2.7.4.6
   ATP + GDP ⇌ ADP + GTP  (cytosol)
   Genes: WP_040281834.1

58. Nucleoside-diphosphate kinase (ATP:UDP), EC 2.7.4.6
   ATP + UDP ⇌ ADP + UTP  (cytosol)
   Genes: WP_040281834.1

59. Nucleoside triphosphate pyrophosphorylase (utp), EC 3.6.1.8
   H2O + UTP → H+ + Diphosphate + UMP  (cytosol)
   Genes: WP_082031130.1

60. Nicotinate-nucleotide adenylyltransferase, EC 2.7.7.18
   ATP + H+ + Nicotinate D-ribonucleotide ⇌ Deamino-NAD+ + Diphosphate  (cytosol)
   Genes: WP_040284171.1

61. 5'-nucleotidase (UMP), EC 3.1.3.5
   H2O + UMP → Phosphate + Uridine  (periplasm)
   Genes: WP_052459979.1

62. Nucleoside-triphosphatase (GTP), EC 3.6.5.6
   GTP + H2O → GDP + H+ + Phosphate  (cytosol)
   Genes: WP_082031479.1

63. Nucleoside triphosphate pyrophosphorylase (gtp), EC 3.6.1.8
   GTP + H2O → GMP + H+ + Diphosphate  (cytosol)
   Genes: WP_040283253.1 or WP_074436986.1 or WP_082031130.1

64. Nucleoside triphosphate pyrophosphorylase (atp), EC 3.6.1.8
   ATP + H2O → AMP + H+ + Diphosphate  (cytosol)
   Genes: WP_082031130.1

65. Ribonucleoside-diphosphate reductase (ADP), EC 1.17.4.1
   ADP + Reduced thioredoxin → DADP + H2O + Oxidized thioredoxin  (cytosol)
   Genes: WP_040283832.1 or WP_040284509.1

66. Deoxyadenylate kinase, EC 2.7.4.3
   ATP + DAMP ⇌ ADP + DADP  (cytosol)
   Genes: WP_040284663.1 or WP_082031102.1

67. Nucleoside-diphosphate kinase (ATP:dADP), EC 2.7.4.6
   ATP + DADP ⇌ ADP + DATP  (cytosol)
   Genes: WP_040281834.1

68. Nucleoside triphosphate pyrophosphorylase (datp), EC 3.6.1.19
   DATP + H2O → DAMP + H+ + Diphosphate  (cytosol)
   Genes: WP_082031130.1

69. Ribonucleoside-diphosphate reductase (GDP), EC 1.17.4.1
   GDP + Reduced thioredoxin → DGDP + H2O + Oxidized thioredoxin  (cytosol)
   Genes: WP_040283832.1 or WP_040284509.1

70. Deoxyguanylate kinase (dGMP:ATP), EC 2.7.4.8
   ATP + DGMP ⇌ ADP + DGDP  (cytosol)
   Genes: WP_040282117.1 or WP_040284284.1

71. Nucleoside-diphosphate kinase (ATP:dGDP), EC 2.7.4.6
   ATP + DGDP ⇌ ADP + DGTP  (cytosol)
   Genes: WP_040281834.1

72. Nucleoside triphosphate pyrophosphorylase (dgtp), EC 3.6.1.19
   DGTP + H2O → DGMP + H+ + Diphosphate  (cytosol)
   Genes: WP_040283253.1 or WP_074436986.1 or WP_082031130.1

73. Nucleoside triphosphate tripolyhydrolase, EC 3.1.5.1
   DGTP + H2O → Deoxyguanosine + Inorganic triphosphate  (cytosol)
   Genes: WP_040284242.1

74. Ribonucleoside-diphosphate reductase (UDP), EC 1.17.4.1
   Reduced thioredoxin + UDP → DUDP + H2O + Oxidized thioredoxin  (cytosol)
   Genes: WP_040283832.1 or WP_040284509.1

75. Thymidine kinase (ATP:thymidine), EC 2.7.1.21
   ATP + Thymidine → ADP + DTMP + H+  (cytosol)
   Genes: WP_040284353.1

Subsystem: Nucleotide Salvage Pathway